ecModel_batch (SysBioChalmers/EnzymeConstrained_humanModels): Isolated (part 1 of 2)
Organism: Homo sapiens
362 reactions and 358 genes.

1. (arm)
   cocaine + H2O -> pmet_HMR_8643  (cytosol)
   Genes: CES2 or CES1

2. (No1)
   pmet_HMR_8643 [cytosol] + 1.1958e-07 prot_O00748 [extracellular] -> benzoate [cytosol] + ecgonine-methyl ester [cytosol] + H+ [cytosol]
   Genes: CES2

3. (No2)
   pmet_HMR_8643 [cytosol] + 4.2669e-07 prot_P23141 [extracellular] -> benzoate [cytosol] + ecgonine-methyl ester [cytosol] + H+ [cytosol]
   Genes: CES1

4. (No1)
   cocaine [endoplasmic reticulum] + H2O [endoplasmic reticulum] + 1.1958e-07 prot_O00748 [extracellular] -> benzoate [endoplasmic reticulum] + ecgonine-methyl ester [endoplasmic reticulum] + H+ [endoplasmic reticulum]
   Genes: CES2

5. (arm)
   hippurate + SAM -> pmet_HMR_9474  (cytosol)
   Genes: COMT or LRRC51 or TOMT

6. (No1)
   0.00028058 prot_P21964 [extracellular] + pmet_HMR_9474 [cytosol] -> O-methylhippurate [cytosol] + SAH [cytosol]
   Genes: COMT

7. (No2)
   0.00028058 prot_Q8WZ04 [extracellular] + pmet_HMR_9474 [cytosol] -> O-methylhippurate [cytosol] + SAH [cytosol]
   Genes: LRRC51

8. (No1)
   H2O + lactose-6-phosphate + 1.6276e-06 prot_P09848 + 1.6276e-06 prot_P16278 + 1.6276e-06 prot_Q6UWU2 + 1.6276e-06 prot_Q6ZT21 -> lactose + Pi  (extracellular)
   Genes: LCT and GLB1L and GLB1 and TMPPE

9. (arm)
   gamma-glutamyl-beta-cyanoalanine + H2O -> pmet_HMR_9571  (extracellular)
   Genes: GGT1 or GGT7 or GGTLC3

10. (No1)
   2.4155e-07 prot_P19440 + pmet_HMR_9571 -> glutamate + H+ + L-3-cyanoalanine  (extracellular)
   Genes: GGT1

11. (arm)
   glutamate + 2 H+ + L-3-cyanoalanine -> pmet_HMR_9572  (extracellular)
   Genes: GGT1 or GGT7 or GGTLC3

12. (No1)
   2.4155e-07 prot_P19440 + pmet_HMR_9572 -> CO2 + gamma-glutamyl-3-aminopropiononitrile + H2O  (extracellular)
   Genes: GGT1

13. (No2)
   2.4155e-07 prot_Q9UJ14 + pmet_HMR_9572 -> CO2 + gamma-glutamyl-3-aminopropiononitrile + H2O  (extracellular)
   Genes: GGT7

14. (No3)
   2.4155e-07 prot_B5MD39 + pmet_HMR_9572 -> CO2 + gamma-glutamyl-3-aminopropiononitrile + H2O  (extracellular)
   Genes: GGTLC3

15. (No2)
   2.4155e-07 prot_Q9UJ14 + pmet_HMR_9571 -> glutamate + H+ + L-3-cyanoalanine  (extracellular)
   Genes: GGT7

16. (No3)
   2.4155e-07 prot_B5MD39 + pmet_HMR_9571 -> glutamate + H+ + L-3-cyanoalanine  (extracellular)
   Genes: GGTLC3

17. HMR_9489, EC 3.1.3.17
   [phosphorylase A] + 4 H2O -> 2 [phosphorylase B] + 4 Pi  (cytosol)

18. (arm)
   2 [phosphorylase B] + 4 ATP -> pmet_HMR_9488  (cytosol)
   Genes: (PHKA1 and PHKB and PHKG1) or PHKA2 or CALM2 or PHKG2 or CALM3 or CALM1

19. (No1)
   pmet_HMR_9488 [cytosol] + 1.1455e-05 prot_P46020 [extracellular] + 1.1455e-05 prot_Q16816 [extracellular] + 1.1455e-05 prot_Q93100 [extracellular] -> [phosphorylase A] [cytosol] + 4 ADP [cytosol]
   Genes: PHKA1 and PHKB and PHKG1

20. (No2)
   pmet_HMR_9488 [cytosol] + 1.1455e-05 prot_P46019 [extracellular] -> [phosphorylase A] [cytosol] + 4 ADP [cytosol]
   Genes: PHKA2

21. (No3)
   pmet_HMR_9488 [cytosol] + 1.1455e-05 prot_P0DP24 [extracellular] -> [phosphorylase A] [cytosol] + 4 ADP [cytosol]
   Genes: CALM2

22. (No4)
   pmet_HMR_9488 [cytosol] + 1.1455e-05 prot_P15735 [extracellular] -> [phosphorylase A] [cytosol] + 4 ADP [cytosol]
   Genes: PHKG2

23. (No5)
   pmet_HMR_9488 [cytosol] + 1.1455e-05 prot_P0DP25 [extracellular] -> [phosphorylase A] [cytosol] + 4 ADP [cytosol]
   Genes: CALM3

24. (No6)
   pmet_HMR_9488 [cytosol] + 1.1455e-05 prot_P0DP23 [extracellular] -> [phosphorylase A] [cytosol] + 4 ADP [cytosol]
   Genes: CALM1

25. HMR_9494, EC 3.1.3.53
   [myosin light chain]-phosphate + H2O -> m00190c + Pi  (cytosol)

26. (arm)
   m00190c + ATP -> pmet_HMR_9493  (cytosol)
   Genes: MYLK or MYLK2

27. (No1)
   pmet_HMR_9493 [cytosol] + 5.3729e-05 prot_Q15746 [extracellular] -> [myosin light chain]-phosphate [cytosol] + ADP [cytosol]
   Genes: MYLK

28. (No2)
   pmet_HMR_9493 [cytosol] + 5.3729e-05 prot_Q9H1R3 [extracellular] -> [myosin light chain]-phosphate [cytosol] + ADP [cytosol]
   Genes: MYLK2

29. (arm)
   [pyruvate dehydrogenase (acetyl transferring)]-phosphate + H2O -> pmet_HMR_9516  (cytosol)
   Genes: PDP1 or PDP2

30. (No1)
   pmet_HMR_9516 [cytosol] + 4.8309e-05 prot_Q9P0J1 [extracellular] -> [pyruvate dehydrogenase (acetyl transferring)] [cytosol] + Pi [cytosol]
   Genes: PDP1

31. (arm)
   [pyruvate dehydrogenase (acetyl transferring)] + ATP -> pmet_HMR_9517  (cytosol)
   Genes: PDK2 or PDK3 or PDK1

32. (No1)
   pmet_HMR_9517 [cytosol] + 8.8183e-05 prot_Q15119 [extracellular] -> [pyruvate dehydrogenase (acetyl transferring)]-phosphate [cytosol] + ADP [cytosol] + H+ [cytosol]
   Genes: PDK2

33. (No2)
   pmet_HMR_9517 [cytosol] + 8.8183e-05 prot_Q15120 [extracellular] -> [pyruvate dehydrogenase (acetyl transferring)]-phosphate [cytosol] + ADP [cytosol] + H+ [cytosol]
   Genes: PDK3

34. (No3)
   pmet_HMR_9517 [cytosol] + 8.8183e-05 prot_Q15118 [extracellular] -> [pyruvate dehydrogenase (acetyl transferring)]-phosphate [cytosol] + ADP [cytosol] + H+ [cytosol]
   Genes: PDK1

35. (No2)
   pmet_HMR_9516 [cytosol] + 4.8309e-05 prot_Q9P2J9 [extracellular] -> [pyruvate dehydrogenase (acetyl transferring)] [cytosol] + Pi [cytosol]
   Genes: PDP2

36. (No1)
   GTP [cytosol] + L-hydroxylysine [cytosol] + 0.00019984 prot_A2RU49 [extracellular] -> GDP [cytosol] + 5-Phosphonooxy-L-lysine [cytosol]
   Genes: HYKK

37. (No1)
   H2O [cytosol] + 5-Phosphonooxy-L-lysine [cytosol] + 0.0086806 prot_Q8IUZ5 [extracellular] -> 2-aminoadipate 6-semialdehyde [cytosol] + H+ [cytosol] + NH3 [cytosol] + Pi [cytosol]
   Genes: PHYKPL

38. (reversible) (No1)
   GDP [cytosol] + 5-Phosphonooxy-L-lysine [cytosol] + 2.5253e-06 prot_A2RU49 [extracellular] -> GTP [cytosol] + L-hydroxylysine [cytosol]
   Genes: HYKK

39. (arm)
   [protein] + ATP -> pmet_HMR_9577  (cytosol)
   Genes: (TGFBR1 and TGFBR2) or (IKBKB and CHUK) or (CSNK2A2 and CSNK2A1) or (CDK8 and CDK19) or (RAF1 and BRAF) or CAMKK1 or MAP3K14 or CDKL3 or MARK4 or CDK11A or DYRK4 or MAP4K3 or MAP4K5 or CLK1 or VRK2 or MAP2K3 or TRIO or MAPK9 or EIF2AK2 or CDK14 or RIOK2 or CDK17 or WNK1 or HIPK2 or PKN2 or MAP2K4 or SLK or CDK13 or PRKCZ or ROCK1 or MAST4 or MAPK6 or TESK2 or CSNK2A2 or RPS6KA2 or PRKACA or MARK2 or STK10 or MAP3K13 or NUAK1 or MARK3 or MAP2K7 or ARAF or MKNK1 or MOK or STK17B or ULK2 or MAP3K4 or MAST2 or EIF2AK1 or NLK or AURKA or MAPKAPK5 or MAP3K1 or SRPK1 or CDC7 or MAST3 or MKNK2 or MAPK1 or CDKL1 or VRK1 or RPS6KA5 or STK4 or CSNK2A1 or RIOK3 or PIM2 or CDK16 or STK24 or MAPK3 or SGK3 or RIPK2 or STK3 or MAP4K1 or DMPK or VRK3 or AKT2 or PRKD2 or MAST1 or CDK6 or PRKAG2 or LIMK1 or TESK1 or MAPK8 or MAP3K8 or RPS6KB1 or PRKAR1A or HIPK3 or CAMKK2 or MAPK14 or STK38 or CILK1 or PRP4K or TTK or CERT1 or CLK4 or CSNK1A1 or PRKAR2A or MAPKAPK3 or ACVR2B or NEK4 or ACVR1 or STK16 or PASK or STK25 or PRKD3 or AAK1 or CDK18 or NEK2 or RPS6KA1 or STK11 or SGK1 or NEK6 or NEK9 or MASTL or CIT or PKN1 or CDK2 or RIOK1 or GTF2F1 or STK35 or MAP2K2 or DYRK2 or PKMYT1 or EIF2AK4 or RIPK3 or PRKCSH or STK33 or PAK4 or MAP3K10 or LATS1 or PRKAB2 or PRKAA1 or DSTYK or CSNK1G2 or CDK7 or ROCK2 or STK26 or TAOK3 or SRPK2 or MAP3K7 or CDK4 or ACVR1B or NEK3 or RPS6KC1 or CDK9 or PRPF4 or PIM1 or RIPK1 or NEK1 or MAP2K5 or ENSG00000137843 or BMP2K or MAP3K12 or TSSK4 or ULK3 or PDPK1 or MINK1 or CSNK1D or AKT1 or PLK4 or MAP3K6 or PRKACB or MAP3K21 or TLK2 or CASK or TAF1 or CAMK2G or ATM or CHEK1 or TAOK2 or CSNK1G3 or NEK7 or UHMK1 or LRRK1 or TTN or MAPK13 or BUB1B or SMG1 or DYRK1A or PINK1 or PSKH1 or KALRN or PKN3 or TAOK1 or SIK3 or NEK8 or RPS6KA4 or TSSK3 or MAPKAPK2 or HIPK1 or STK36 or NUAK2 or PRKCI or SNRK or PRKCD or STK17A or CDK5 or FASTK or WNK2 or MELK or STK32C or ILK or WEE1 or MAPK7 or PRKCB or PLK1 or CDK12 or DAPK3 or ULK4 or MAP4K2 or PBK or MLKL or MAP2K1 or CSNK1G1 or BUB1 or MAP3K2 or SIK2 or CDK1 or DCLK2 or PRKCE or CDC42BPG or EIF2AK3 or TP53RK or OXSR1 or MAP3K11 or PLK3 or ATR or RPS6KB2 or CLK2 or ULK1 or RPS6KA3 or TSSK6 or ERN1 or GAK or AURKB or CLK3 or PAK2 or MAPK15 or LIMK2 or CAMK1D or RIPK4 or TBK1 or CHEK2 or PRKX or IRAK1 or PRKD1 or CDK10 or MAPK11 or BCR or MAPK12 or PRKAR1B or PIK3R4 or MAP3K5 or IRAK4 or PIM3 or TLK1 or STK39 or CDC42BPB or MAP3K3 or BMPR2 or WHR1 or CSNK2B or STK38L or CSNK1E or CDK11B or CDK3 or PRKDC or IKBKE

40. (No1)
   pmet_HMR_9577 [cytosol] + 2.8058e-05 prot_P36897 [extracellular] + 2.8058e-05 prot_P37173 [extracellular] -> ADP [cytosol] + phosphoprotein [cytosol]
   Genes: TGFBR1 and TGFBR2

41. (arm)
   H2O + phosphoprotein -> pmet_HMR_9578  (cytosol)
   Genes: (PPP3CA and PPP3R1) or (PPP2R1A and PPP2CA) or (PPP2CB and PPP2R1A and PPP2R2A) or PPP5C or PHLPP2 or CTDP1 or DUSP12 or PHLPP1 or SSH1 or PPM1F or CDKN3 or PPM1A or PPP3CB or DUSP3 or PTPMT1 or DUSP16 or EPM2A or DUSP22 or PPM1G or PPP6C or DUSP1 or DUSP4 or PPP3CC or RPAP2 or STYXL1 or ILKAP or PPP1R1A or PPP2R1B or PPM1B or DUSP5 or DUSP6 or SSH2 or DUSP10 or DUSP11 or CTDSP1 or PPP4C or DUSP2 or DUSP23 or SSU72 or PPM1K or DUSP7 or PPM1M or UBLCP1 or ENSG00000167393 or PPM1D or PPP1CA or SSH3 or CTDSP2 or PPP1R2 or DUSP8 or PPP1CC or DUSP28 or PPP1CB or PGAM5 or DUSP14

42. (No1)
   pmet_HMR_9578 [cytosol] + 1.634e-06 prot_P63098 [extracellular] + 1.634e-06 prot_Q08209 [extracellular] -> [protein] [cytosol] + Pi [cytosol]
   Genes: PPP3CA and PPP3R1

43. (No2)
   pmet_HMR_9578 [cytosol] + 1.634e-06 prot_P30153 [extracellular] + 1.634e-06 prot_P67775 [extracellular] -> [protein] [cytosol] + Pi [cytosol]
   Genes: PPP2R1A and PPP2CA

44. (No3)
   pmet_HMR_9578 [cytosol] + 1.634e-06 prot_P30153 [extracellular] + 1.634e-06 prot_P62714 [extracellular] + 1.634e-06 prot_P63151 [extracellular] -> [protein] [cytosol] + Pi [cytosol]
   Genes: PPP2CB and PPP2R1A and PPP2R2A

45. (No4)
   pmet_HMR_9578 [cytosol] + 1.634e-06 prot_P53041 [extracellular] -> [protein] [cytosol] + Pi [cytosol]
   Genes: PPP5C

46. (No5)
   pmet_HMR_9578 [cytosol] + 1.634e-06 prot_Q6ZVD8 [extracellular] -> [protein] [cytosol] + Pi [cytosol]
   Genes: PHLPP2

47. (No6)
   pmet_HMR_9578 [cytosol] + 1.634e-06 prot_Q9Y5B0 [extracellular] -> [protein] [cytosol] + Pi [cytosol]
   Genes: CTDP1

48. (No7)
   1.0767e-06 prot_Q9UNI6 [extracellular] + pmet_HMR_9578 [cytosol] -> [protein] [cytosol] + Pi [cytosol]
   Genes: DUSP12

49. (No8)
   pmet_HMR_9578 [cytosol] + 1.634e-06 prot_O60346 [extracellular] -> [protein] [cytosol] + Pi [cytosol]
   Genes: PHLPP1

50. (No9)
   1.0767e-06 prot_Q8WYL5 [extracellular] + pmet_HMR_9578 [cytosol] -> [protein] [cytosol] + Pi [cytosol]
   Genes: SSH1

51. (No10)
   pmet_HMR_9578 [cytosol] + 1.634e-06 prot_P49593 [extracellular] -> [protein] [cytosol] + Pi [cytosol]
   Genes: PPM1F

52. (No11)
   1.0767e-06 prot_Q16667 [extracellular] + pmet_HMR_9578 [cytosol] -> [protein] [cytosol] + Pi [cytosol]
   Genes: CDKN3

53. (No12)
   pmet_HMR_9578 [cytosol] + 1.634e-06 prot_P35813 [extracellular] -> [protein] [cytosol] + Pi [cytosol]
   Genes: PPM1A

54. (No13)
   pmet_HMR_9578 [cytosol] + 1.634e-06 prot_P16298 [extracellular] -> [protein] [cytosol] + Pi [cytosol]
   Genes: PPP3CB

55. (No14)
   1.0767e-06 prot_P51452 [extracellular] + pmet_HMR_9578 [cytosol] -> [protein] [cytosol] + Pi [cytosol]
   Genes: DUSP3

56. (No15)
   1.0767e-06 prot_Q8WUK0 [extracellular] + pmet_HMR_9578 [cytosol] -> [protein] [cytosol] + Pi [cytosol]
   Genes: PTPMT1

57. (No16)
   1.0767e-06 prot_Q9BY84 [extracellular] + pmet_HMR_9578 [cytosol] -> [protein] [cytosol] + Pi [cytosol]
   Genes: DUSP16

58. (No17)
   2.8607e-07 prot_O95278 [extracellular] + pmet_HMR_9578 [cytosol] -> [protein] [cytosol] + Pi [cytosol]
   Genes: EPM2A

59. (No18)
   1.0767e-06 prot_Q9NRW4 [extracellular] + pmet_HMR_9578 [cytosol] -> [protein] [cytosol] + Pi [cytosol]
   Genes: DUSP22

60. (No19)
   pmet_HMR_9578 [cytosol] + 1.634e-06 prot_O15355 [extracellular] -> [protein] [cytosol] + Pi [cytosol]
   Genes: PPM1G

61. (No20)
   pmet_HMR_9578 [cytosol] + 1.634e-06 prot_O00743 [extracellular] -> [protein] [cytosol] + Pi [cytosol]
   Genes: PPP6C

62. (No21)
   1.0767e-06 prot_P28562 [extracellular] + pmet_HMR_9578 [cytosol] -> [protein] [cytosol] + Pi [cytosol]
   Genes: DUSP1

63. (No22)
   1.0767e-06 prot_Q13115 [extracellular] + pmet_HMR_9578 [cytosol] -> [protein] [cytosol] + Pi [cytosol]
   Genes: DUSP4

64. (No23)
   pmet_HMR_9578 [cytosol] + 1.634e-06 prot_P48454 [extracellular] -> [protein] [cytosol] + Pi [cytosol]
   Genes: PPP3CC

65. (No24)
   pmet_HMR_9578 [cytosol] + 1.634e-06 prot_Q8IXW5 [extracellular] -> [protein] [cytosol] + Pi [cytosol]
   Genes: RPAP2

66. (No25)
   2.8607e-07 prot_Q9Y6J8 [extracellular] + pmet_HMR_9578 [cytosol] -> [protein] [cytosol] + Pi [cytosol]
   Genes: STYXL1

67. (No26)
   pmet_HMR_9578 [cytosol] + 1.634e-06 prot_Q9H0C8 [extracellular] -> [protein] [cytosol] + Pi [cytosol]
   Genes: ILKAP

68. (No27)
   pmet_HMR_9578 [cytosol] + 2.8607e-07 prot_Q13522 [extracellular] -> [protein] [cytosol] + Pi [cytosol]
   Genes: PPP1R1A

69. (No28)
   pmet_HMR_9578 [cytosol] + 2.8607e-07 prot_P30154 [extracellular] -> [protein] [cytosol] + Pi [cytosol]
   Genes: PPP2R1B

70. (No29)
   pmet_HMR_9578 [cytosol] + 1.634e-06 prot_O75688 [extracellular] -> [protein] [cytosol] + Pi [cytosol]
   Genes: PPM1B

71. (No30)
   1.0767e-06 prot_Q16690 [extracellular] + pmet_HMR_9578 [cytosol] -> [protein] [cytosol] + Pi [cytosol]
   Genes: DUSP5

72. (No31)
   1.0767e-06 prot_Q16828 [extracellular] + pmet_HMR_9578 [cytosol] -> [protein] [cytosol] + Pi [cytosol]
   Genes: DUSP6

73. (No32)
   1.0767e-06 prot_Q76I76 [extracellular] + pmet_HMR_9578 [cytosol] -> [protein] [cytosol] + Pi [cytosol]
   Genes: SSH2

74. (No33)
   1.0767e-06 prot_Q9Y6W6 [extracellular] + pmet_HMR_9578 [cytosol] -> [protein] [cytosol] + Pi [cytosol]
   Genes: DUSP10

75. (No34)
   2.8607e-07 prot_O75319 [extracellular] + pmet_HMR_9578 [cytosol] -> [protein] [cytosol] + Pi [cytosol]
   Genes: DUSP11

76. (No35)
   pmet_HMR_9578 [cytosol] + 1.634e-06 prot_Q9GZU7 [extracellular] -> [protein] [cytosol] + Pi [cytosol]
   Genes: CTDSP1

77. (No36)
   pmet_HMR_9578 [cytosol] + 1.634e-06 prot_P60510 [extracellular] -> [protein] [cytosol] + Pi [cytosol]
   Genes: PPP4C

78. (No37)
   1.0767e-06 prot_Q05923 [extracellular] + pmet_HMR_9578 [cytosol] -> [protein] [cytosol] + Pi [cytosol]
   Genes: DUSP2

79. (No38)
   1.0767e-06 prot_Q9BVJ7 [extracellular] + pmet_HMR_9578 [cytosol] -> [protein] [cytosol] + Pi [cytosol]
   Genes: DUSP23

80. (No39)
   pmet_HMR_9578 [cytosol] + 1.634e-06 prot_Q9NP77 [extracellular] -> [protein] [cytosol] + Pi [cytosol]
   Genes: SSU72

81. (No40)
   pmet_HMR_9578 [cytosol] + 1.634e-06 prot_Q8N3J5 [extracellular] -> [protein] [cytosol] + Pi [cytosol]
   Genes: PPM1K

82. (No41)
   1.0767e-06 prot_Q16829 [extracellular] + pmet_HMR_9578 [cytosol] -> [protein] [cytosol] + Pi [cytosol]
   Genes: DUSP7

83. (No42)
   pmet_HMR_9578 [cytosol] + 1.634e-06 prot_Q96MI6 [extracellular] -> [protein] [cytosol] + Pi [cytosol]
   Genes: PPM1M

84. (No43)
   pmet_HMR_9578 [cytosol] + 1.634e-06 prot_Q8WVY7 [extracellular] -> [protein] [cytosol] + Pi [cytosol]
   Genes: UBLCP1

85. (No44)
   pmet_HMR_9578 [cytosol] + 2.8607e-07 prot_Q9Y5P8 [extracellular] -> [protein] [cytosol] + Pi [cytosol]
   Genes: ENSG00000167393

86. (No45)
   pmet_HMR_9578 [cytosol] + 1.634e-06 prot_O15297 [extracellular] -> [protein] [cytosol] + Pi [cytosol]
   Genes: PPM1D

87. (No46)
   pmet_HMR_9578 [cytosol] + 1.634e-06 prot_P62136 [extracellular] -> [protein] [cytosol] + Pi [cytosol]
   Genes: PPP1CA

88. (No47)
   1.0767e-06 prot_Q8TE77 [extracellular] + pmet_HMR_9578 [cytosol] -> [protein] [cytosol] + Pi [cytosol]
   Genes: SSH3

89. (No48)
   pmet_HMR_9578 [cytosol] + 1.634e-06 prot_O14595 [extracellular] -> [protein] [cytosol] + Pi [cytosol]
   Genes: CTDSP2

90. (No49)
   pmet_HMR_9578 [cytosol] + 2.8607e-07 prot_P41236 [extracellular] -> [protein] [cytosol] + Pi [cytosol]
   Genes: PPP1R2

91. (No50)
   1.0767e-06 prot_Q13202 [extracellular] + pmet_HMR_9578 [cytosol] -> [protein] [cytosol] + Pi [cytosol]
   Genes: DUSP8

92. (No2)
   pmet_HMR_9577 [cytosol] + 2.8058e-05 prot_O14920 [extracellular] + 2.8058e-05 prot_O15111 [extracellular] -> ADP [cytosol] + phosphoprotein [cytosol]
   Genes: IKBKB and CHUK

93. (No3)
   pmet_HMR_9577 [cytosol] + 1.7361 prot_P19784 [extracellular] + 1.7361 prot_P68400 [extracellular] -> ADP [cytosol] + phosphoprotein [cytosol]
   Genes: CSNK2A2 and CSNK2A1

94. (No4)
   pmet_HMR_9577 [cytosol] + 0.00099206 prot_P49336 [extracellular] + 0.00099206 prot_Q9BWU1 [extracellular] -> ADP [cytosol] + phosphoprotein [cytosol]
   Genes: CDK8 and CDK19

95. (No5)
   pmet_HMR_9577 [cytosol] + 1.7361 prot_P04049 [extracellular] + 1.7361 prot_P15056 [extracellular] -> ADP [cytosol] + phosphoprotein [cytosol]
   Genes: RAF1 and BRAF

96. (No6)
   pmet_HMR_9577 [cytosol] + 2.8058e-05 prot_Q8N5S9 [extracellular] -> ADP [cytosol] + phosphoprotein [cytosol]
   Genes: CAMKK1

97. (No7)
   pmet_HMR_9577 [cytosol] + 0.0010684 prot_Q99558 [extracellular] -> ADP [cytosol] + phosphoprotein [cytosol]
   Genes: MAP3K14

98. (No8)
   pmet_HMR_9577 [cytosol] + 0.00099206 prot_Q8IVW4 [extracellular] -> ADP [cytosol] + phosphoprotein [cytosol]
   Genes: CDKL3

99. (No9)
   pmet_HMR_9577 [cytosol] + 1.7361 prot_Q96L34 [extracellular] -> ADP [cytosol] + phosphoprotein [cytosol]
   Genes: MARK4

100. (No10)
   pmet_HMR_9577 [cytosol] + 0.00099206 prot_Q9UQ88 [extracellular] -> ADP [cytosol] + phosphoprotein [cytosol]
   Genes: CDK11A

101. (No11)
   5.291e-05 prot_Q9NR20 [extracellular] + pmet_HMR_9577 [cytosol] -> ADP [cytosol] + phosphoprotein [cytosol]
   Genes: DYRK4

102. (No12)
   pmet_HMR_9577 [cytosol] + 1.7361 prot_Q8IVH8 [extracellular] -> ADP [cytosol] + phosphoprotein [cytosol]
   Genes: MAP4K3

103. (No13)
   pmet_HMR_9577 [cytosol] + 1.7361 prot_Q9Y4K4 [extracellular] -> ADP [cytosol] + phosphoprotein [cytosol]
   Genes: MAP4K5

104. (No14)
   5.291e-05 prot_P49759 [extracellular] + pmet_HMR_9577 [cytosol] -> ADP [cytosol] + phosphoprotein [cytosol]
   Genes: CLK1

105. (No15)
   pmet_HMR_9577 [cytosol] + 1.7361 prot_Q86Y07 [extracellular] -> ADP [cytosol] + phosphoprotein [cytosol]
   Genes: VRK2

106. (No16)
   0.003268 prot_P46734 [extracellular] + pmet_HMR_9577 [cytosol] -> ADP [cytosol] + phosphoprotein [cytosol]
   Genes: MAP2K3

107. (No17)
   pmet_HMR_9577 [cytosol] + 1.7361 prot_O75962 [extracellular] -> ADP [cytosol] + phosphoprotein [cytosol]
   Genes: TRIO

108. (No18)
   pmet_HMR_9577 [cytosol] + 0.00028345 prot_P45984 [extracellular] -> ADP [cytosol] + phosphoprotein [cytosol]
   Genes: MAPK9

109. (No19)
   pmet_HMR_9577 [cytosol] + 5.0505e-06 prot_P19525 [extracellular] -> ADP [cytosol] + phosphoprotein [cytosol]
   Genes: EIF2AK2

110. (No20)
   pmet_HMR_9577 [cytosol] + 0.00099206 prot_O94921 [extracellular] -> ADP [cytosol] + phosphoprotein [cytosol]
   Genes: CDK14

111. (No21)
   pmet_HMR_9577 [cytosol] + 1.7361 prot_Q9BVS4 [extracellular] -> ADP [cytosol] + phosphoprotein [cytosol]
   Genes: RIOK2

112. (No22)
   pmet_HMR_9577 [cytosol] + 0.00099206 prot_Q00537 [extracellular] -> ADP [cytosol] + phosphoprotein [cytosol]
   Genes: CDK17

113. (No23)
   pmet_HMR_9577 [cytosol] + 1.7361 prot_Q9H4A3 [extracellular] -> ADP [cytosol] + phosphoprotein [cytosol]
   Genes: WNK1

114. (No24)
   pmet_HMR_9577 [cytosol] + 1.7361 prot_Q9H2X6 [extracellular] -> ADP [cytosol] + phosphoprotein [cytosol]
   Genes: HIPK2

115. (No25)
   pmet_HMR_9577 [cytosol] + 2.8058e-05 prot_Q16513 [extracellular] -> ADP [cytosol] + phosphoprotein [cytosol]
   Genes: PKN2

116. (No26)
   0.003268 prot_P45985 [extracellular] + pmet_HMR_9577 [cytosol] -> ADP [cytosol] + phosphoprotein [cytosol]
   Genes: MAP2K4

117. (No27)
   pmet_HMR_9577 [cytosol] + 1.7361 prot_Q9H2G2 [extracellular] -> ADP [cytosol] + phosphoprotein [cytosol]
   Genes: SLK

118. (No28)
   pmet_HMR_9577 [cytosol] + 0.00099206 prot_Q14004 [extracellular] -> ADP [cytosol] + phosphoprotein [cytosol]
   Genes: CDK13

119. (No29)
   pmet_HMR_9577 [cytosol] + 2.8058e-05 prot_Q05513 [extracellular] -> ADP [cytosol] + phosphoprotein [cytosol]
   Genes: PRKCZ

120. (No30)
   pmet_HMR_9577 [cytosol] + 1.7361 prot_Q13464 [extracellular] -> ADP [cytosol] + phosphoprotein [cytosol]
   Genes: ROCK1

121. (No31)
   pmet_HMR_9577 [cytosol] + 1.7361 prot_O15021 [extracellular] -> ADP [cytosol] + phosphoprotein [cytosol]
   Genes: MAST4

122. (No32)
   pmet_HMR_9577 [cytosol] + 0.00028345 prot_Q16659 [extracellular] -> ADP [cytosol] + phosphoprotein [cytosol]
   Genes: MAPK6

123. (No33)
   5.291e-05 prot_Q96S53 [extracellular] + pmet_HMR_9577 [cytosol] -> ADP [cytosol] + phosphoprotein [cytosol]
   Genes: TESK2

124. (No34)
   pmet_HMR_9577 [cytosol] + 1.7361 prot_P19784 [extracellular] -> ADP [cytosol] + phosphoprotein [cytosol]
   Genes: CSNK2A2

125. (No35)
   pmet_HMR_9577 [cytosol] + 1.7361 prot_Q15349 [extracellular] -> ADP [cytosol] + phosphoprotein [cytosol]
   Genes: RPS6KA2

126. (No36)
   pmet_HMR_9577 [cytosol] + 1.4172e-05 prot_P17612 [extracellular] -> ADP [cytosol] + phosphoprotein [cytosol]
   Genes: PRKACA

127. (No37)
   pmet_HMR_9577 [cytosol] + 1.7361 prot_Q7KZI7 [extracellular] -> ADP [cytosol] + phosphoprotein [cytosol]
   Genes: MARK2

128. (No38)
   pmet_HMR_9577 [cytosol] + 1.7361 prot_O94804 [extracellular] -> ADP [cytosol] + phosphoprotein [cytosol]
   Genes: STK10

129. (No39)
   pmet_HMR_9577 [cytosol] + 0.0010684 prot_O43283 [extracellular] -> ADP [cytosol] + phosphoprotein [cytosol]
   Genes: MAP3K13

130. (No40)
   pmet_HMR_9577 [cytosol] + 1.7361 prot_O60285 [extracellular] -> ADP [cytosol] + phosphoprotein [cytosol]
   Genes: NUAK1

131. (No41)
   pmet_HMR_9577 [cytosol] + 1.7361 prot_P27448 [extracellular] -> ADP [cytosol] + phosphoprotein [cytosol]
   Genes: MARK3

132. (No42)
   0.003268 prot_O14733 [extracellular] + pmet_HMR_9577 [cytosol] -> ADP [cytosol] + phosphoprotein [cytosol]
   Genes: MAP2K7

133. (No43)
   pmet_HMR_9577 [cytosol] + 1.7361 prot_P10398 [extracellular] -> ADP [cytosol] + phosphoprotein [cytosol]
   Genes: ARAF

134. (No44)
   pmet_HMR_9577 [cytosol] + 1.7361 prot_Q9BUB5 [extracellular] -> ADP [cytosol] + phosphoprotein [cytosol]
   Genes: MKNK1

135. (No45)
   pmet_HMR_9577 [cytosol] + 0.00099206 prot_Q9UQ07 [extracellular] -> ADP [cytosol] + phosphoprotein [cytosol]
   Genes: MOK

136. (No46)
   pmet_HMR_9577 [cytosol] + 1.7361 prot_O94768 [extracellular] -> ADP [cytosol] + phosphoprotein [cytosol]
   Genes: STK17B

137. (No47)
   pmet_HMR_9577 [cytosol] + 1.7361 prot_Q8IYT8 [extracellular] -> ADP [cytosol] + phosphoprotein [cytosol]
   Genes: ULK2

138. (No48)
   pmet_HMR_9577 [cytosol] + 0.0010684 prot_Q9Y6R4 [extracellular] -> ADP [cytosol] + phosphoprotein [cytosol]
   Genes: MAP3K4

139. (No49)
   pmet_HMR_9577 [cytosol] + 1.7361 prot_Q6P0Q8 [extracellular] -> ADP [cytosol] + phosphoprotein [cytosol]
   Genes: MAST2

140. (No50)
   pmet_HMR_9577 [cytosol] + 1.7361 prot_Q9BQI3 [extracellular] -> ADP [cytosol] + phosphoprotein [cytosol]
   Genes: EIF2AK1

141. (No51)
   pmet_HMR_9577 [cytosol] + 0.00028345 prot_Q9UBE8 [extracellular] -> ADP [cytosol] + phosphoprotein [cytosol]
   Genes: NLK

142. (No52)
   pmet_HMR_9577 [cytosol] + 1.7361 prot_O14965 [extracellular] -> ADP [cytosol] + phosphoprotein [cytosol]
   Genes: AURKA

143. (No53)
   pmet_HMR_9577 [cytosol] + 1.7361 prot_Q8IW41 [extracellular] -> ADP [cytosol] + phosphoprotein [cytosol]
   Genes: MAPKAPK5

144. (No54)
   pmet_HMR_9577 [cytosol] + 0.0010684 prot_Q13233 [extracellular] -> ADP [cytosol] + phosphoprotein [cytosol]
   Genes: MAP3K1

145. (No55)
   pmet_HMR_9577 [cytosol] + 1.7361 prot_Q96SB4 [extracellular] -> ADP [cytosol] + phosphoprotein [cytosol]
   Genes: SRPK1

146. (No56)
   pmet_HMR_9577 [cytosol] + 1.7361 prot_O00311 [extracellular] -> ADP [cytosol] + phosphoprotein [cytosol]
   Genes: CDC7

147. (No57)
   pmet_HMR_9577 [cytosol] + 1.7361 prot_O60307 [extracellular] -> ADP [cytosol] + phosphoprotein [cytosol]
   Genes: MAST3

148. (No58)
   pmet_HMR_9577 [cytosol] + 1.7361 prot_Q9HBH9 [extracellular] -> ADP [cytosol] + phosphoprotein [cytosol]
   Genes: MKNK2

149. (No59)
   pmet_HMR_9577 [cytosol] + 0.00028345 prot_P28482 [extracellular] -> ADP [cytosol] + phosphoprotein [cytosol]
   Genes: MAPK1

150. (No60)
   pmet_HMR_9577 [cytosol] + 0.00099206 prot_Q00532 [extracellular] -> ADP [cytosol] + phosphoprotein [cytosol]
   Genes: CDKL1

151. (No61)
   pmet_HMR_9577 [cytosol] + 1.7361 prot_Q99986 [extracellular] -> ADP [cytosol] + phosphoprotein [cytosol]
   Genes: VRK1

152. (No62)
   pmet_HMR_9577 [cytosol] + 1.7361 prot_O75582 [extracellular] -> ADP [cytosol] + phosphoprotein [cytosol]
   Genes: RPS6KA5

153. (No63)
   pmet_HMR_9577 [cytosol] + 1.7361 prot_Q13043 [extracellular] -> ADP [cytosol] + phosphoprotein [cytosol]
   Genes: STK4

154. (No64)
   pmet_HMR_9577 [cytosol] + 1.7361 prot_P68400 [extracellular] -> ADP [cytosol] + phosphoprotein [cytosol]
   Genes: CSNK2A1

155. (No65)
   pmet_HMR_9577 [cytosol] + 1.7361 prot_O14730 [extracellular] -> ADP [cytosol] + phosphoprotein [cytosol]
   Genes: RIOK3

156. (No66)
   pmet_HMR_9577 [cytosol] + 1.7361 prot_Q9P1W9 [extracellular] -> ADP [cytosol] + phosphoprotein [cytosol]
   Genes: PIM2

157. (No67)
   pmet_HMR_9577 [cytosol] + 0.00099206 prot_Q00536 [extracellular] -> ADP [cytosol] + phosphoprotein [cytosol]
   Genes: CDK16

158. (No68)
   pmet_HMR_9577 [cytosol] + 1.7361 prot_Q9Y6E0 [extracellular] -> ADP [cytosol] + phosphoprotein [cytosol]
   Genes: STK24

159. (No69)
   pmet_HMR_9577 [cytosol] + 0.00028345 prot_P27361 [extracellular] -> ADP [cytosol] + phosphoprotein [cytosol]
   Genes: MAPK3

160. (No70)
   pmet_HMR_9577 [cytosol] + 1.7361 prot_Q96BR1 [extracellular] -> ADP [cytosol] + phosphoprotein [cytosol]
   Genes: SGK3

161. (No71)
   pmet_HMR_9577 [cytosol] + 5.0505e-06 prot_O43353 [extracellular] -> ADP [cytosol] + phosphoprotein [cytosol]
   Genes: RIPK2

162. (No72)
   pmet_HMR_9577 [cytosol] + 1.7361 prot_Q13188 [extracellular] -> ADP [cytosol] + phosphoprotein [cytosol]
   Genes: STK3

163. (No73)
   pmet_HMR_9577 [cytosol] + 1.7361 prot_Q92918 [extracellular] -> ADP [cytosol] + phosphoprotein [cytosol]
   Genes: MAP4K1

164. (No74)
   pmet_HMR_9577 [cytosol] + 1.7361 prot_Q09013 [extracellular] -> ADP [cytosol] + phosphoprotein [cytosol]
   Genes: DMPK

165. (No75)
   pmet_HMR_9577 [cytosol] + 2.1368e-06 prot_Q8IV63 [extracellular] -> ADP [cytosol] + phosphoprotein [cytosol]
   Genes: VRK3

166. (No76)
   pmet_HMR_9577 [cytosol] + 1.7361 prot_P31751 [extracellular] -> ADP [cytosol] + phosphoprotein [cytosol]
   Genes: AKT2

167. (No77)
   pmet_HMR_9577 [cytosol] + 2.8058e-05 prot_Q9BZL6 [extracellular] -> ADP [cytosol] + phosphoprotein [cytosol]
   Genes: PRKD2

168. (No78)
   pmet_HMR_9577 [cytosol] + 1.7361 prot_Q9Y2H9 [extracellular] -> ADP [cytosol] + phosphoprotein [cytosol]
   Genes: MAST1

169. (No79)
   pmet_HMR_9577 [cytosol] + 0.00099206 prot_Q00534 [extracellular] -> ADP [cytosol] + phosphoprotein [cytosol]
   Genes: CDK6